Arginine biosynthesis - Halorubrum sp. BOL3-1
KEGG pathway halb00220
Organism: Halorubrum sp. BOL3-1 (Prokaryotes > Archaea > Methanobacteriota > Halorubrum)
The steps and any description are KEGG's general ones. This genome's genes are matched to them by orthology.
Class: Metabolism > Amino acid metabolism

[Ornithine biosynthesis, mediated by LysW, glutamate => ornithine (module M00763, complete in this genome)]
Step 1: L-Glutamate => LysW-L-glutamate. L-Glutamate + alpha-Aminoadipate carrier protein LysW + ATP <=> LysW-L-glutamate + ADP + Orthophosphate (R10929, EC 6.3.2.60). Catalysed by glutamate---[amino group carrier protein] ligase: EKH57_10855.
Step 2: LysW-L-glutamate => LysW-L-glutamyl 5-phosphate. LysW-L-glutamate + ATP <=> LysW-L-glutamyl 5-phosphate + ADP (R10930, EC 2.7.2.19). Catalysed by [amino group carrier protein]-L-2-aminoadipate/L-glutamate 6-kinase: EKH57_10845.
Step 3: LysW-L-glutamyl 5-phosphate => LysW-L-glutamate 5-semialdehyde. LysW-L-glutamyl 5-phosphate + NADPH + H+ <=> LysW-L-glutamate 5-semialdehyde + NADP+ + Orthophosphate (R10931, EC 1.2.1.106). Catalysed by [amino group carrier protein]-6-phospho-L-2-aminoadipate/5-phospho-L-glutamate reductase: EKH57_10850.
Step 4: LysW-L-glutamate 5-semialdehyde => LysW-L-ornithine. LysW-L-glutamate 5-semialdehyde + L-Glutamate <=> LysW-L-ornithine + 2-Oxoglutarate (R10932, EC 2.6.1.-). Catalysed by [amino-group carrier protein]-gamma-(L-lysyl/L-ornithyl)-L-glutamate aminotransferase: EKH57_10840.
Step 5: LysW-L-ornithine => L-Ornithine. LysW-L-ornithine + H2O <=> L-Ornithine + alpha-Aminoadipate carrier protein LysW (R10933, EC 3.5.1.132). Catalysed by [amino group carrier protein]-lysine/ornithine hydrolase: EKH57_10835.

[Arginine biosynthesis, ornithine => arginine (module M00844, complete in this genome)]
Step 1: Carbamoyl phosphate + L-Ornithine => L-Citrulline. Carbamoyl phosphate + L-Ornithine <=> Orthophosphate + L-Citrulline (R01398, EC 2.1.3.3). Catalysed by ornithine carbamoyltransferase: argF (EKH57_10830).
Step 2: L-Citrulline + L-Aspartate => N-(L-Arginino)succinate. ATP + L-Citrulline + L-Aspartate <=> AMP + Diphosphate + N-(L-Arginino)succinate (R01954, EC 6.3.4.5). Catalysed by argininosuccinate synthase: EKH57_10870.
Step 3: N-(L-Arginino)succinate => L-Arginine + Fumarate. N-(L-Arginino)succinate <=> Fumarate + L-Arginine (R01086, EC 4.3.2.1). Catalysed by argininosuccinate lyase: argH (EKH57_10865).

[Ornithine-ammonia cycle (module M00978, partly present)]
Step 1: Ammonia => L-Glutamine. ATP + L-Glutamate + Ammonia <=> ADP + Orthophosphate + L-Glutamine (R00253, EC 6.3.1.2). Catalysed by glutamine synthetase: glnA (EKH57_13085).
Step 2: L-Glutamine => Carbamoyl phosphate. 2 ATP + L-Glutamine + HCO3- + H2O <=> 2 ADP + Orthophosphate + L-Glutamate + Carbamoyl phosphate (R00575, EC 6.3.5.5). Catalysed by carbamoyl-phosphate synthase large subunit: EKH57_02365; carbamoyl-phosphate synthase small subunit: EKH57_13390.
Step 3: Carbamoyl phosphate => L-Citrulline. Reaction R01398 (argF), as in step 1 of module M00844.
Step 4: L-Citrulline => N-(L-Arginino)succinate. Reaction R01954 (EKH57_10870), as in step 2 of module M00844.
Step 5: N-(L-Arginino)succinate => L-Arginine. Reaction R01086 (argH), as in step 3 of module M00844.
Step 6: L-Arginine => CO2 + Ammonia. Reaction R13308. No gene is listed for this step.

[Further reactions]
- N-Acetyl-L-citrulline => L-Citrulline. N-Acetyl-L-citrulline + H2O <=> Acetate + L-Citrulline (R09107, EC 3.5.1.16). Catalysed by acetylornithine deacetylase: EKH57_03510.
- N-Acetylornithine => L-Ornithine. N-Acetylornithine + H2O <=> Acetate + L-Ornithine (R00669, EC 3.5.1.16). Catalysed by acetylornithine deacetylase: EKH57_03510.
- L-Arginine => L-Ornithine + Urea. L-Arginine + H2O <=> L-Ornithine + Urea (R00551, EC 3.5.3.1). Catalysed by arginase: rocF (EKH57_07540).
- L-Glutamate <=> Ammonia. L-Glutamate + NAD+ + H2O <=> 2-Oxoglutarate + Ammonia + NADH + H+ (R00243, EC 1.4.1.3). Catalysed by glutamate dehydrogenase (NAD(P)+): EKH57_06570, EKH57_06785, EKH57_16905.
- L-Glutamate <=> Ammonia. L-Glutamate + NADP+ + H2O <=> 2-Oxoglutarate + Ammonia + NADPH + H+ (R00248, EC 1.4.1.3). Catalysed by glutamate dehydrogenase (NAD(P)+): EKH57_06570, EKH57_06785, EKH57_16905.
- L-Glutamine => Ammonia. L-Glutamine + H2O <=> L-Glutamate + Ammonia (R00256, EC 3.5.1.2, 6.3.5.5). Catalysed by carbamoyl-phosphate synthase large subunit: EKH57_02365; carbamoyl-phosphate synthase small subunit: EKH57_13390; phosphoribosylformylglycinamidine synthase subunit PurQ / glutaminase: purQ (EKH57_03935).
- 2-Oxoglutarate => L-Glutamate. L-Aspartate + 2-Oxoglutarate <=> Oxaloacetate + L-Glutamate (R00355, EC 2.6.1.1). Catalysed by aspartate aminotransferase: EKH57_03000, EKH57_06960.

[Other genes on the map]
- lysW (EKH57_10860): lysine biosynthesis protein LysW [K05826]

[Modules complete in this genome]
- Ornithine biosynthesis, mediated by LysW, glutamate => ornithine (M00763)
- Arginine biosynthesis, ornithine => arginine (M00844)
